One subsystem of KBase model GCF_000007805.1, a genome-scale metabolic model of Pseudomonas syringae pv. tomato str. DC3000: 4 reactions and 14 genes.
The model file names no subsystems; reactions are grouped by the subsystem or pathway that their identifiers have in BiGG, VMH, KEGG or MetaCyc, so a group may be only a fragment of its pathway.

1. ATP:glycerol 3-phosphotransferase, EC 2.7.1.30
   ATP + Glycerol ⇌ ADP + H+ + Glycerol-3-phosphate  (cytosol)
   Genes: PSPTO_RS12495 and glpK

2. Glycerol:NAD+ oxidoreductase, EC 1.1.1.-, 1.1.1.1, 1.1.1.21
   NAD + Glycerol ⇌ NADH + H+ + D-Glyceraldehyde  (cytosol)
   Genes: PSPTO_RS07035 and PSPTO_RS15275 and PSPTO_RS11340 and PSPTO_RS13950 and yiaY

3. D-Glyceraldehyde:NAD+ oxidoreductase, EC 1.2.1.3
   H2O + NAD + D-Glyceraldehyde → NADH + 2 H+ + Glycerate  (cytosol)
   Genes: PSPTO_RS02195 and exaC and PSPTO_RS00505 and PSPTO_RS09805 and PSPTO_RS15850 and PSPTO_RS13820

4. ATP:glycerone phosphotransferase, EC 2.7.1.29
   ATP + Glycerone ⇌ ADP + H+ + Glycerone-phosphate  (cytosol)
   Genes: PSPTO_RS14605

Genes: PSPTO_RS12495, glpK, PSPTO_RS07035, PSPTO_RS15275, PSPTO_RS11340, PSPTO_RS13950, yiaY, PSPTO_RS14605, PSPTO_RS02195, exaC, PSPTO_RS00505, PSPTO_RS09805, PSPTO_RS15850, PSPTO_RS13820

Subsystem: Glycerolipid metabolism